One subsystem of iIT341 (SBRG/bigg_models), a genome-scale metabolic model of Helicobacter pylori 26695: 5 reactions and 2 genes.

1. Methylenetetrahydrofolate dehydrogenase (NADP), EC 1.5.1.5
   5,10-Methylenetetrahydrofolate + NADP+ ⇌ NADPH + 5,10-Methenyltetrahydrofolate  (cytosol)
   Genes: HP0577

2. Methenyltetrahydrofolate cyclohydrolase, EC 1.5.1.15, 3.5.4.9
   H2O + 5,10-Methenyltetrahydrofolate ⇌ 10-Formyltetrahydrofolate + H+  (cytosol)
   Genes: HP0577

3. Formyltetrahydrofolate deformylase, EC 3.5.1.10
   H2O + 10-Formyltetrahydrofolate → H+ + Formate + 5,6,7,8-Tetrahydrofolate  (cytosol)
   Genes: HP1434

4. Formate-tetrahydrofolate ligase, EC 6.3.4.3
   Formate + ATP + 5,6,7,8-Tetrahydrofolate → ADP + Phosphate + 10-Formyltetrahydrofolate  (cytosol)
   Genes: HP0577

5. 5,10-methylenetetrahydrofolate reductase (NADH), EC 1.5.1.20
   NADH + 2 H+ + 5,10-Methylenetetrahydrofolate → 5-Methyltetrahydrofolate + NAD+  (cytosol)

Genes: HP1434, HP0577

Subsystem: THF Metabolism